Biosynthesis of secondary metabolites - Pseudonocardia sp. HH130630-07 (part 3 of 3)
KEGG pathway phh01110
Organism: Pseudonocardia sp. HH130630-07 (Prokaryotes > Bacteria > Actinomycetota > Pseudonocardia)
Genes are placed on KEGG's reference pathway by orthology. The organism may not use every step.
Only part of this genome's gene assignments is listed here.

[Further reactions]
  Phosphatidate <=> 1-Acyl-sn-glycerol 3-phosphate. Phosphatidate + CoA <=> 1-Acyl-sn-glycerol 3-phosphate + Acyl-CoA (R02241, EC 2.3.1.51). Catalysed by 1-acyl-sn-glycerol-3-phosphate acyltransferase: AFB00_00875, AFB00_04035, AFB00_11950, AFB00_23940.
  1,2-Diacyl-sn-glycerol <=> Phosphatidate. ATP + 1,2-Diacyl-sn-glycerol <=> ADP + Phosphatidate (R02240, EC 2.7.1.107). Catalysed by diacylglycerol kinase (ATP): AFB00_08325.
  Links Triacylglycerol and 1,2-Diacyl-sn-glycerol. Triacylglycerol + CoA <=> 1,2-Diacyl-sn-glycerol + Acyl-CoA (R02251, EC 2.3.1.20). Catalysed by wax synthase / diacylglycerol O-acyltransferase: AFB00_01965, AFB00_16345.
  Phosphatidylethanolamine <=> Phosphatidyl-N-methylethanolamine. S-Adenosyl-L-methionine + Phosphatidylethanolamine <=> S-Adenosyl-L-homocysteine + Phosphatidyl-N-methylethanolamine (R02056, EC 2.1.1.17). Catalysed by phosphatidylethanolamine/phosphatidyl-N-methylethanolamine N-methyltransferase: AFB00_19170, AFB00_21170, AFB00_23025.
  Phosphatidyl-N-methylethanolamine <=> Phosphatidyl-N-dimethylethanolamine. S-Adenosyl-L-methionine + Phosphatidyl-N-methylethanolamine <=> S-Adenosyl-L-homocysteine + Phosphatidyl-N-dimethylethanolamine (R03424, EC 2.1.1.71). Catalysed by phosphatidylethanolamine/phosphatidyl-N-methylethanolamine N-methyltransferase: AFB00_19170, AFB00_21170, AFB00_23025.
  Phosphatidyl-N-dimethylethanolamine <=> Phosphatidylcholine. S-Adenosyl-L-methionine + Phosphatidyl-N-dimethylethanolamine <=> S-Adenosyl-L-homocysteine + Phosphatidylcholine (R01320, EC 2.1.1.71). Catalysed by phosphatidylethanolamine/phosphatidyl-N-methylethanolamine N-methyltransferase: AFB00_19170, AFB00_21170, AFB00_23025.
  ADP <=> ATP. ATP + NDP <=> ADP + Nucleoside triphosphate (R00331, EC 2.7.4.6). Catalysed by nucleoside-diphosphate kinase: AFB00_03180.
  L-Ornithine <=> L-Glutamate 5-semialdehyde. L-Ornithine + 2-Oxoglutarate <=> L-Glutamate 5-semialdehyde + L-Glutamate (R00667, EC 2.6.1.13). Catalysed by ornithine--oxo-acid transaminase: rocD (AFB00_14260).
  L-Glutamate 5-semialdehyde <=> L-Glutamyl 5-phosphate. L-Glutamate 5-semialdehyde + Orthophosphate + NADP+ <=> L-Glutamyl 5-phosphate + NADPH + H+ (R03313, EC 1.2.1.41). Catalysed by glutamate-5-semialdehyde dehydrogenase: AFB00_05825.
  N-Acetyl-L-glutamate 5-semialdehyde <=> N-Acetyl-L-glutamate 5-phosphate. N-Acetyl-L-glutamate 5-semialdehyde + Orthophosphate + NADP+ <=> N-Acetyl-L-glutamate 5-phosphate + NADPH + H+ (R03443, EC 1.2.1.38). Catalysed by N-acetyl-gamma-glutamyl-phosphate reductase: AFB00_23775.
  L-Ornithine <=> Putrescine. L-Ornithine <=> Putrescine + CO2 (R00670, EC 4.1.1.17). Catalysed by ornithine decarboxylase: AFB00_25775.
  N-Methylputrescine <=> 1-Methylpyrrolinium. N-Methylputrescine + Oxygen + H+ <=> 1-Methylpyrrolinium + Hydrogen peroxide + Ammonia (R04027, EC 1.4.3.21). Catalysed by primary-amine oxidase: AFB00_02095.
  S-Adenosylmethioninamine + Putrescine <=> Spermidine. S-Adenosylmethioninamine + Putrescine <=> 5'-Methylthioadenosine + Spermidine (R01920, EC 2.5.1.16). Catalysed by spermidine synthase: AFB00_25780.
  sn-Glycerol 3-phosphate <=> Glycerone phosphate. sn-Glycerol 3-phosphate + NAD+ <=> Glycerone phosphate + NADH + H+ (R00842, EC 1.1.1.94). Catalysed by glycerol-3-phosphate dehydrogenase (NAD(P)+): AFB00_04030.
  sn-Glycerol 3-phosphate <=> Glycerone phosphate. sn-Glycerol 3-phosphate + NADP+ <=> Glycerone phosphate + NADPH + H+ (R00844, EC 1.1.1.94). Catalysed by glycerol-3-phosphate dehydrogenase (NAD(P)+): AFB00_04030.
  sn-Glycerol 3-phosphate <=> Glycerone phosphate. sn-Glycerol 3-phosphate + FAD <=> Glycerone phosphate + FADH2 (R00848, EC 1.1.5.3). Catalysed by glycerol-3-phosphate dehydrogenase: AFB00_19065.
  sn-Glycerol 3-phosphate <=> 1-Acyl-sn-glycerol 3-phosphate. sn-Glycerol 3-phosphate + Acyl-CoA <=> 1-Acyl-sn-glycerol 3-phosphate + CoA (R00851, EC 2.3.1.15). Catalysed by glycerol-3-phosphate O-acyltransferase: AFB00_01975.
  D-Ribulose 5-phosphate <=> D-Xylulose 5-phosphate (R01529, EC 5.1.3.1). Catalysed by ribulose-phosphate 3-epimerase: AFB00_28245.
  2-Polyprenyl-6-methoxy-1,4-benzoquinone <=> 2-Polyprenyl-3-methyl-6-methoxy-1,4-benzoquinone. 2-Polyprenyl-6-methoxy-1,4-benzoquinone + S-Adenosyl-L-methionine <=> 2-Polyprenyl-3-methyl-6-methoxy-1,4-benzoquinone + S-Adenosyl-L-homocysteine (R08774). Catalysed by demethylmenaquinone methyltransferase / 2-methoxy-6-polyprenyl-1,4-benzoquinol methylase: AFB00_14560.
  D-Fructose 6-phosphate <=> D-Fructose 1,6-bisphosphate. ATP + D-Fructose 6-phosphate <=> ADP + D-Fructose 1,6-bisphosphate (R00756, EC 2.7.1.11). Catalysed by 6-phosphofructokinase 1: AFB00_12905.
  D-Fructose 1,6-bisphosphate <=> Glycerone phosphate + D-Glyceraldehyde 3-phosphate (R01068, EC 4.1.2.13). Catalysed by fructose-bisphosphate aldolase, class II: AFB00_11935, AFB00_18720.
  D-Glyceraldehyde 3-phosphate <=> Glycerone phosphate (R01015, EC 5.3.1.1). Catalysed by triosephosphate isomerase (TIM): AFB00_28180.
  D-Glyceraldehyde 3-phosphate <=> 3-Phospho-D-glyceroyl phosphate. D-Glyceraldehyde 3-phosphate + Orthophosphate + NAD+ <=> 3-Phospho-D-glyceroyl phosphate + NADH + H+ (R01061, EC 1.2.1.12). Catalysed by glyceraldehyde 3-phosphate dehydrogenase (phosphorylating): AFB00_28190.
  D-Glyceraldehyde 3-phosphate + D-Fructose 6-phosphate <=> D-Erythrose 4-phosphate + D-Xylulose 5-phosphate. D-Fructose 6-phosphate + D-Glyceraldehyde 3-phosphate <=> D-Erythrose 4-phosphate + D-Xylulose 5-phosphate (R01067, EC 2.2.1.1). Catalysed by transketolase: AFB00_05845, AFB00_05850, AFB00_25005.
  D-Glyceraldehyde 3-phosphate + Sedoheptulose 7-phosphate <=> D-Xylulose 5-phosphate + D-Ribose 5-phosphate. Sedoheptulose 7-phosphate + D-Glyceraldehyde 3-phosphate <=> D-Ribose 5-phosphate + D-Xylulose 5-phosphate (R01641, EC 2.2.1.1). Catalysed by transketolase: AFB00_05845, AFB00_05850, AFB00_25005.
  D-Ribose 5-phosphate <=> 5-Phospho-alpha-D-ribose 1-diphosphate. ATP + D-Ribose 5-phosphate <=> AMP + 5-Phospho-alpha-D-ribose 1-diphosphate (R01049, EC 2.7.6.1). Catalysed by ribose-phosphate pyrophosphokinase: AFB00_07040.
  D-Ribose 5-phosphate <=> D-Ribulose 5-phosphate (R01056, EC 5.3.1.6). Catalysed by ribose 5-phosphate isomerase B: AFB00_03870, AFB00_06100, AFB00_09155.
  D-Glyceraldehyde 3-phosphate + Sedoheptulose 7-phosphate <=> D-Erythrose 4-phosphate + D-Fructose 6-phosphate. Sedoheptulose 7-phosphate + D-Glyceraldehyde 3-phosphate <=> D-Erythrose 4-phosphate + D-Fructose 6-phosphate (R08575, EC 2.2.1.2). Catalysed by transaldolase: AFB00_25000.
  D-Fructose 6-phosphate <=> D-Fructose 1,6-bisphosphate. D-Fructose 1,6-bisphosphate + H2O <=> D-Fructose 6-phosphate + Orthophosphate (R00762, EC 3.1.3.11). Catalysed by fructose-1,6-bisphosphatase II: AFB00_06635.
  2-Oxoadipate <=> Glutaryl-CoA. 2-Oxoadipate + CoA + NAD+ <=> Glutaryl-CoA + CO2 + NADH + H+ (R01933, EC 1.2.1.-). Catalysed by dihydrolipoyl dehydrogenase: AFB00_01455, AFB00_26170.
  Glutaryl-CoA <=> Crotonoyl-CoA. Glutaryl-CoA + Electron-transferring flavoprotein <=> Crotonoyl-CoA + Reduced electron-transferring flavoprotein + CO2 (R02488, EC 1.3.8.6). Catalysed by glutaryl-CoA dehydrogenase: AFB00_08280.
  Indole <=> L-Tryptophan. L-Serine + Indole <=> L-Tryptophan + H2O (R00674, EC 4.2.1.20). Catalysed by tryptophan synthase alpha chain: AFB00_09775; tryptophan synthase beta chain: AFB00_09780.
  Propanoyl-CoA <=> (S)-Methylmalonyl-CoA. ATP + Propanoyl-CoA + HCO3- <=> ADP + Orthophosphate + (S)-Methylmalonyl-CoA (R01859, EC 6.4.1.3). Catalysed by acetyl-CoA/propionyl-CoA/long-chain acyl-CoA carboxylase, biotin carboxylase, biotin carboxyl carrier protein: AFB00_15915; acetyl-CoA/propionyl-CoA carboxylase carboxyl transferase subunit: AFB00_31065; propionyl-CoA/long-chain acyl-CoA carboxylase carboxyl transferase subunit: AFB00_15990; acyl-CoA carboxylase epsilon subunit: AFB00_15985.
  Prephenate <=> 3-(4-Hydroxyphenyl)pyruvate. Prephenate + NAD+ <=> 3-(4-Hydroxyphenyl)pyruvate + CO2 + NADH + H+ (R01728, EC 1.3.1.12). Catalysed by prephenate dehydrogenase: AFB00_09670.
  Isocitrate <=> Oxalosuccinate. Isocitrate + NADP+ <=> Oxalosuccinate + NADPH + H+ (R01899, EC 1.1.1.42). Catalysed by isocitrate dehydrogenase: AFB00_15625.
  Oxalosuccinate <=> 2-Oxoglutarate. Oxalosuccinate <=> 2-Oxoglutarate + CO2 (R00268, EC 1.1.1.42). Catalysed by isocitrate dehydrogenase: AFB00_15625.
  (S)-Malate <=> Fumarate. (S)-Malate <=> Fumarate + H2O (R01082, EC 4.2.1.2). Catalysed by fumarate hydratase, class I: AFB00_01605; fumarate hydratase, class II: aspA (AFB00_06640).
  D-Glucose 1-phosphate <=> alpha-D-Glucose 6-phosphate (R00959, EC 5.4.2.2). Catalysed by phosphoglucomutase: AFB00_26655.
  alpha-D-Glucose 6-phosphate <=> beta-D-Glucose 6-phosphate (R02739, EC 5.3.1.9). Catalysed by glucose-6-phosphate isomerase: AFB00_01315, AFB00_24995.
  beta-D-Glucose 6-phosphate <=> D-Glucono-1,5-lactone 6-phosphate. beta-D-Glucose 6-phosphate + NADP+ <=> D-Glucono-1,5-lactone 6-phosphate + NADPH + H+ (R02736, EC 1.1.1.363, 1.1.1.49). Catalysed by glucose-6-phosphate 1-dehydrogenase: AFB00_07170, AFB00_24990, AFB00_26785.
  D-Glucono-1,5-lactone 6-phosphate <=> 6-Phospho-D-gluconate. D-Glucono-1,5-lactone 6-phosphate + H2O <=> 6-Phospho-D-gluconate (R02035, EC 3.1.1.31). Catalysed by 6-phosphogluconolactonase: AFB00_24980.
  6-Phospho-D-gluconate <=> D-Ribulose 5-phosphate. 6-Phospho-D-gluconate + NADP+ <=> D-Ribulose 5-phosphate + CO2 + NADPH + H+ (R01528, EC 1.1.1.44). Catalysed by 6-phosphogluconate dehydrogenase: AFB00_11170, AFB00_19030.
  6-Phospho-D-gluconate <=> D-Ribulose 5-phosphate. 6-Phospho-D-gluconate + NAD+ <=> D-Ribulose 5-phosphate + CO2 + NADH + H+ (R10221, EC 1.1.1.343). Catalysed by 6-phosphogluconate dehydrogenase: AFB00_11170, AFB00_19030.
  beta-D-Glucose 6-phosphate <=> D-Glucono-1,5-lactone 6-phosphate. beta-D-Glucose 6-phosphate + NAD+ <=> D-Glucono-1,5-lactone 6-phosphate + NADH + H+ (R10907, EC 1.1.1.363). Catalysed by glucose-6-phosphate 1-dehydrogenase: AFB00_07170, AFB00_24990, AFB00_26785.
  alpha-D-Glucose 6-phosphate <=> beta-D-Fructose 6-phosphate (R02740, EC 5.3.1.9). Catalysed by glucose-6-phosphate isomerase: AFB00_01315, AFB00_24995.
  alpha-D-Glucose 6-phosphate <=> D-Fructose 6-phosphate (R13199, EC 5.3.1.9). Catalysed by glucose-6-phosphate isomerase: AFB00_01315, AFB00_24995.
  D-Glucose 1-phosphate <=> D-Glucose 6-phosphate (R08639, EC 5.4.2.2). Catalysed by phosphoglucomutase: AFB00_26655.
  D-Glucose 6-phosphate <=> D-Glucose. ATP + D-Glucose <=> ADP + D-Glucose 6-phosphate (R00299, EC 2.7.1.2). Catalysed by glucokinase: AFB00_00905, AFB00_02370, AFB00_18710, AFB00_18725.
  D-Glucono-1,5-lactone <=> D-Gluconic acid. D-Glucono-1,5-lactone + H2O <=> D-Gluconic acid (R01519, EC 3.1.1.17). Catalysed by gluconolactonase: AFB00_08735, AFB00_24645.
  D-Gluconic acid <=> 6-Phospho-D-gluconate. ATP + D-Gluconic acid <=> ADP + 6-Phospho-D-gluconate (R01737, EC 2.7.1.12). Catalysed by gluconokinase: AFB00_05560.
  D-Glucose 6-phosphate <=> D-Fructose 6-phosphate (R00771, EC 5.3.1.9). Catalysed by glucose-6-phosphate isomerase: AFB00_01315, AFB00_24995.
  D-Glucose 6-phosphate <=> 1D-myo-Inositol 3-phosphate (R07324, EC 5.5.1.4). Catalysed by myo-inositol-1-phosphate synthase: AFB00_11330.
  1D-myo-Inositol 3-phosphate <=> myo-Inositol. 1D-myo-Inositol 3-phosphate + H2O <=> myo-Inositol + Orthophosphate (R01187, EC 3.1.3.25). Catalysed by myo-inositol-1(or 4)-monophosphatase: AFB00_02500, AFB00_14545, AFB00_23410, AFB00_29505.
  myo-Inositol <=> 2,4,6/3,5-Pentahydroxycyclohexanone. myo-Inositol + NAD+ <=> 2,4,6/3,5-Pentahydroxycyclohexanone + NADH + H+ (R01183, EC 1.1.1.18). Catalysed by myo-inositol 2-dehydrogenase / D-chiro-inositol 1-dehydrogenase: AFB00_25470.
  Starch <=> D-Glucose 1-phosphate. Starch + Orthophosphate <=> Amylose + D-Glucose 1-phosphate (R02111, EC 2.4.1.1). Catalysed by glycogen phosphorylase: AFB00_04480; 4-alpha-glucanotransferase: AFB00_08315.
  alpha,alpha-Trehalose <=> D-Glucose. alpha,alpha-Trehalose + Orthophosphate <=> D-Glucose + beta-D-Glucose 1-phosphate (R02727, EC 2.4.1.64). Catalysed by alpha,alpha-trehalose phosphorylase: AFB00_26500.
  L-Homoserine <=> O-Succinyl-L-homoserine. Succinyl-CoA + L-Homoserine <=> CoA + O-Succinyl-L-homoserine (R01777, EC 2.3.1.46). Catalysed by homoserine O-acetyltransferase/O-succinyltransferase: AFB00_02950, AFB00_21060.
  O-Succinyl-L-homoserine <=> Succinate + L-Cystathionine. O-Succinyl-L-homoserine + L-Cysteine <=> L-Cystathionine + Succinate (R03260, EC 2.5.1.48). Catalysed by cystathionine gamma-synthase: AFB00_06735.
  Succinate <=> Succinyl-CoA. ATP + Succinate + CoA <=> ADP + Orthophosphate + Succinyl-CoA (R00405, EC 6.2.1.5). Catalysed by succinyl-CoA synthetase alpha subunit: AFB00_15570, AFB00_27945; succinyl-CoA synthetase beta subunit: AFB00_15565, AFB00_27940.
  Succinate <=> Fumarate. Quinone + Succinate <=> Hydroquinone + Fumarate (R02164, EC 1.3.5.1). Catalysed by succinate dehydrogenase flavoprotein subunit: sdhA (AFB00_21430), sdhA (AFB00_21445); succinate dehydrogenase iron-sulfur subunit: AFB00_21435, AFB00_21450; succinate dehydrogenase cytochrome b subunit: AFB00_21425.
  L-Threonine <=> Glycine. L-Threonine <=> Glycine + Acetaldehyde (R00751, EC 4.1.2.48). Catalysed by threonine aldolase: AFB00_09195.
  L-Threonine <=> 2-Oxobutanoate. L-Threonine <=> 2-Oxobutanoate + Ammonia (R00996, EC 4.3.1.19). Catalysed by threonine dehydratase: AFB00_06715, AFB00_16135, AFB00_19045.
  gamma-Carotene <=> Chlorobactene. gamma-Carotene + 2 Acceptor <=> Chlorobactene + 2 Reduced acceptor (R07541, EC 1.3.99.39). Catalysed by carotenoid phi-ring synthase / carotenoid chi-ring synthase: AFB00_26940.
  Penicillin <=> 6-Aminopenicillanate. Penicillin + H2O <=> Carboxylate + 6-Aminopenicillanate (R02170, EC 3.5.1.11). Catalysed by penicillin G amidase: AFB00_09910.
  Penicillin <=> Penicilloic acid. Penicillin + H2O <=> Penicilloic acid (R06363, EC 3.5.2.6). Catalysed by beta-lactamase class A: AFB00_07715, AFB00_07725.
  Fe-coproporphyrin III <=> Coproporphyrin III. Fe-coproporphyrin III + 2 H+ <=> Coproporphyrin III + Fe2+ (R11329, EC 4.99.1.9). Catalysed by protoporphyrin/coproporphyrin ferrochelatase: AFB00_25550.
  Aminofructose 6-phosphate <=> Iminoerythrose 4-phosphate. Aminofructose 6-phosphate + D-Ribose 5-phosphate <=> Iminoerythrose 4-phosphate + Sedoheptulose 7-phosphate (R06590, EC 2.2.1.1). Catalysed by transketolase: AFB00_05845, AFB00_05850, AFB00_25005.
  Cadaverine <=> 5-Aminopentanal. Cadaverine + H2O + Oxygen <=> 5-Aminopentanal + Ammonia + Hydrogen peroxide (R06740, EC 1.4.3.21). Catalysed by primary-amine oxidase: AFB00_02095.
  AMP <=> ADP. ATP + AMP <=> 2 ADP (R00127, EC 2.7.4.3). Catalysed by adenylate kinase: AFB00_15230.
  IMP <=> 1-(5'-Phosphoribosyl)-5-formamido-4-imidazolecarboxamide. IMP + H2O <=> 1-(5'-Phosphoribosyl)-5-formamido-4-imidazolecarboxamide (R01127, EC 3.5.4.10). Catalysed by phosphoribosylaminoimidazolecarboxamide formyltransferase / IMP cyclohydrolase: purH (AFB00_15590).
  IMP <=> Xanthosine 5'-phosphate. IMP + NAD+ + H2O <=> Xanthosine 5'-phosphate + NADH + H+ (R01130, EC 1.1.1.205). Catalysed by IMP dehydrogenase: AFB00_15475, AFB00_15490.
  Xanthosine 5'-phosphate <=> Xanthine. Xanthosine 5'-phosphate + Diphosphate <=> Xanthine + 5-Phospho-alpha-D-ribose 1-diphosphate (R02142, EC 2.4.2.8). Catalysed by hypoxanthine phosphoribosyltransferase: AFB00_12950.
  Xanthosine 5'-phosphate <=> Xanthosine. Xanthosine 5'-phosphate + H2O <=> Xanthosine + Orthophosphate (R02719, EC 3.1.3.5). Catalysed by 5'-nucleotidase: AFB00_18190; 5'-nucleotidase: AFB00_03860; 5'/3'-nucleotidase: AFB00_12900.
  Xanthosine <=> Xanthine. Xanthosine + Orthophosphate <=> Xanthine + alpha-D-Ribose 1-phosphate (R02297, EC 2.4.2.1). Catalysed by purine-nucleoside phosphorylase: AFB00_15820.
  L-Asparagine <=> L-Aspartate. ATP + L-Aspartate + L-Glutamine + H2O <=> AMP + Diphosphate + L-Asparagine + L-Glutamate (R00578, EC 6.3.5.4). Catalysed by asparagine synthase (glutamine-hydrolysing): AFB00_01385, AFB00_18540, AFB00_19580, AFB00_21835, AFB00_30860.
  Ethanol <=> Acetaldehyde. Ethanol + NADP+ <=> Acetaldehyde + NADPH + H+ (R00746, EC 1.1.1.2). Catalysed by alcohol dehydrogenase (NADP+): AFB00_12445, AFB00_24895.
  5-Phosphoribosylamine <=> 5-Phospho-alpha-D-ribose 1-diphosphate. 5-Phosphoribosylamine + Diphosphate + L-Glutamate <=> L-Glutamine + 5-Phospho-alpha-D-ribose 1-diphosphate + H2O (R01072, EC 2.4.2.14). Catalysed by amidophosphoribosyltransferase: AFB00_09080.
  L-Leucine <=> 4-Methyl-2-oxopentanoate. L-Leucine + H2O + NAD+ <=> 4-Methyl-2-oxopentanoate + Ammonia + NADH + H+ (R01088, EC 1.4.1.9). Catalysed by leucine dehydrogenase: AFB00_13260.
  L-Leucine <=> 4-Methyl-2-oxopentanoate. L-Leucine + 2-Oxoglutarate <=> 4-Methyl-2-oxopentanoate + L-Glutamate (R01090, EC 2.6.1.42). Catalysed by branched-chain amino acid aminotransferase: AFB00_01420, AFB00_07585.
  Butanoyl-CoA <=> Crotonoyl-CoA. Butanoyl-CoA + FAD <=> FADH2 + Crotonoyl-CoA (R01175, EC 1.3.3.6, 1.3.8.7). Catalysed by acyl-CoA oxidase: AFB00_12665; acyl-CoA dehydrogenase: AFB00_11005, AFB00_14045, AFB00_25765.
  alpha-D-Glucose <=> beta-D-Glucose (R01602, EC 5.1.3.3). Catalysed by aldose 1-epimerase: AFB00_03405, AFB00_26730.
  beta-D-Glucose <=> beta-D-Glucose 6-phosphate. ATP + beta-D-Glucose <=> ADP + beta-D-Glucose 6-phosphate (R01600, EC 2.7.1.2). Catalysed by glucokinase: AFB00_00905, AFB00_02370, AFB00_18710, AFB00_18725.
  beta-D-Glucose <=> beta-D-Glucose 6-phosphate. Polyphosphate + beta-D-Glucose <=> Polyphosphate + beta-D-Glucose 6-phosphate (R02187, EC 2.7.1.63). Catalysed by polyphosphate glucokinase: AFB00_26660.
  alpha-D-Glucose <=> alpha-D-Glucose 6-phosphate. ATP + alpha-D-Glucose <=> ADP + alpha-D-Glucose 6-phosphate (R01786, EC 2.7.1.2). Catalysed by glucokinase: AFB00_00905, AFB00_02370, AFB00_18710, AFB00_18725.
  (S)-3-Hydroxybutanoyl-CoA <=> Acetoacetyl-CoA. (S)-3-Hydroxybutanoyl-CoA + NAD+ <=> Acetoacetyl-CoA + NADH + H+ (R01975, EC 1.1.1.35). Catalysed by 3-hydroxyacyl-CoA dehydrogenase / enoyl-CoA hydratase / 3-hydroxybutyryl-CoA epimerase: AFB00_07845.
  alpha-D-Glucose <=> alpha-D-Glucose 6-phosphate. Polyphosphate + alpha-D-Glucose <=> Polyphosphate + alpha-D-Glucose 6-phosphate (R02189, EC 2.7.1.63). Catalysed by polyphosphate glucokinase: AFB00_26660.
  N-Acetylornithine <=> N-Acetyl-L-glutamate 5-semialdehyde. N-Acetylornithine + 2-Oxoglutarate <=> N-Acetyl-L-glutamate 5-semialdehyde + L-Glutamate (R02283, EC 2.6.1.11). Catalysed by acetylornithine/N-succinyldiaminopimelate aminotransferase: AFB00_23790.
  Prunasin <=> Mandelonitrile. Prunasin + H2O <=> Mandelonitrile + D-Glucose (R02558, EC 3.2.1.21). Catalysed by beta-glucosidase: AFB00_02420.
  Long-chain alcohol <=> Wax ester. Long-chain acyl-CoA + Long-chain alcohol <=> CoA + Wax ester (R13459, EC 2.3.1.75). Catalysed by wax synthase / diacylglycerol O-acyltransferase: AFB00_01965, AFB00_16345.
  Prunasin <=> Amygdalin. Prunasin + D-Glucose <=> Amygdalin + H2O (R02985, EC 3.2.1.21). Catalysed by beta-glucosidase: AFB00_02420.
  (S)-3-Hydroxybutanoyl-CoA <=> Crotonoyl-CoA. (S)-3-Hydroxybutanoyl-CoA <=> Crotonoyl-CoA + H2O (R03026, EC 4.2.1.17). Catalysed by enoyl-CoA hydratase: AFB00_04460, AFB00_14675; 3-hydroxyacyl-CoA dehydrogenase / enoyl-CoA hydratase / 3-hydroxybutyryl-CoA epimerase: AFB00_07845.
  (S)-2-Methylbutanoyl-CoA <=> 2-Methylbut-2-enoyl-CoA. (S)-2-Methylbutanoyl-CoA + Acceptor <=> 2-Methylbut-2-enoyl-CoA + Reduced acceptor (R03172, EC 1.3.8.5, 1.3.8.7). Catalysed by acyl-CoA dehydrogenase: AFB00_11005, AFB00_14045, AFB00_25765; short-chain 2-methylacyl-CoA dehydrogenase: AFB00_12860.
  Links (S)-2-Methylbutanoyl-CoA and CoA. (S)-2-Methylbutanoyl-CoA + Enzyme N6-(dihydrolipoyl)lysine <=> CoA + [Dihydrolipoyllysine-residue (2-methylpropanoyl)transferase] S-(2-methylbutanoyl)dihydrolipoyllysine (R03174, EC 2.3.1.168). Catalysed by 2-oxoisovalerate dehydrogenase E2 component (dihydrolipoyl transacylase): AFB00_11520, AFB00_21805.
  5-Phosphoribosylamine <=> 5'-Phosphoribosylglycinamide. ATP + 5-Phosphoribosylamine + Glycine <=> ADP + Orthophosphate + 5'-Phosphoribosylglycinamide (R04144, EC 6.3.4.13). Catalysed by phosphoribosylamine---glycine ligase: AFB00_09220.
  5'-Phosphoribosylglycinamide <=> 5'-Phosphoribosyl-N-formylglycinamide. 10-Formyltetrahydrofolate + 5'-Phosphoribosylglycinamide <=> Tetrahydrofolate + 5'-Phosphoribosyl-N-formylglycinamide (R04325, EC 2.1.2.2). Catalysed by phosphoribosylglycinamide formyltransferase 1: AFB00_15585, AFB00_29570.
  5'-Phosphoribosyl-N-formylglycinamide <=> 2-(Formamido)-N1-(5'-phosphoribosyl)acetamidine. ATP + 5'-Phosphoribosyl-N-formylglycinamide + L-Glutamine + H2O <=> ADP + Orthophosphate + 2-(Formamido)-N1-(5'-phosphoribosyl)acetamidine + L-Glutamate (R04463, EC 6.3.5.3). Catalysed by phosphoribosylformylglycinamidine synthase subunit PurS: AFB00_09100; phosphoribosylformylglycinamidine synthase subunit PurQ / glutaminase: AFB00_09095; phosphoribosylformylglycinamidine synthase subunit PurL: AFB00_09090.
  2-(Formamido)-N1-(5'-phosphoribosyl)acetamidine <=> Aminoimidazole ribotide. ATP + 2-(Formamido)-N1-(5'-phosphoribosyl)acetamidine <=> ADP + Orthophosphate + Aminoimidazole ribotide (R04208, EC 6.3.3.1). Catalysed by phosphoribosylformylglycinamidine cyclo-ligase: AFB00_09075.
  Aminoimidazole ribotide <=> 5-Carboxyamino-1-(5-phospho-D-ribosyl)imidazole. ATP + Aminoimidazole ribotide + HCO3- <=> ADP + Orthophosphate + 5-Carboxyamino-1-(5-phospho-D-ribosyl)imidazole (R07404, EC 6.3.4.18). Catalysed by 5-(carboxyamino)imidazole ribonucleotide synthase: AFB00_16090.
  5-Carboxyamino-1-(5-phospho-D-ribosyl)imidazole <=> 1-(5-Phospho-D-ribosyl)-5-amino-4-imidazolecarboxylate (R07405, EC 5.4.99.18). Catalysed by 5-(carboxyamino)imidazole ribonucleotide mutase: AFB00_16095.
  1-(5-Phospho-D-ribosyl)-5-amino-4-imidazolecarboxylate <=> 1-(5'-Phosphoribosyl)-5-amino-4-(N-succinocarboxamide)-imidazole. ATP + 1-(5-Phospho-D-ribosyl)-5-amino-4-imidazolecarboxylate + L-Aspartate <=> ADP + Orthophosphate + 1-(5'-Phosphoribosyl)-5-amino-4-(N-succinocarboxamide)-imidazole (R04591, EC 6.3.2.6). Catalysed by phosphoribosylaminoimidazole-succinocarboxamide synthase: AFB00_09180, AFB00_16385.
  1-(5'-Phosphoribosyl)-5-amino-4-(N-succinocarboxamide)-imidazole <=> 1-(5'-Phosphoribosyl)-5-amino-4-imidazolecarboxamide. 1-(5'-Phosphoribosyl)-5-amino-4-(N-succinocarboxamide)-imidazole <=> Fumarate + 1-(5'-Phosphoribosyl)-5-amino-4-imidazolecarboxamide (R04559, EC 4.3.2.2). Catalysed by adenylosuccinate lyase: AFB00_09185.
  1-(5'-Phosphoribosyl)-5-amino-4-imidazolecarboxamide <=> 1-(5'-Phosphoribosyl)-5-formamido-4-imidazolecarboxamide. 10-Formyltetrahydrofolate + 1-(5'-Phosphoribosyl)-5-amino-4-imidazolecarboxamide <=> Tetrahydrofolate + 1-(5'-Phosphoribosyl)-5-formamido-4-imidazolecarboxamide (R04560, EC 2.1.2.3). Catalysed by phosphoribosylaminoimidazolecarboxamide formyltransferase / IMP cyclohydrolase: purH.
  (2S,3S)-3-Hydroxy-2-methylbutanoyl-CoA <=> 2-Methylacetoacetyl-CoA. (2S,3S)-3-Hydroxy-2-methylbutanoyl-CoA + NAD+ <=> 2-Methylacetoacetyl-CoA + NADH + H+ (R04203, EC 1.1.1.35). Catalysed by 3-hydroxyacyl-CoA dehydrogenase / enoyl-CoA hydratase / 3-hydroxybutyryl-CoA epimerase: AFB00_07845.
  (2S,3S)-3-Hydroxy-2-methylbutanoyl-CoA <=> 2-Methylbut-2-enoyl-CoA. (2S,3S)-3-Hydroxy-2-methylbutanoyl-CoA <=> 2-Methylbut-2-enoyl-CoA + H2O (R04204, EC 4.2.1.17). Catalysed by enoyl-CoA hydratase: AFB00_04460, AFB00_14675; 3-hydroxyacyl-CoA dehydrogenase / enoyl-CoA hydratase / 3-hydroxybutyryl-CoA epimerase: AFB00_07845.
  2-Octaprenyl-6-methoxy-1,4-benzoquinone <=> 2-Octaprenyl-3-methyl-6-methoxy-1,4-benzoquinone. 2-Octaprenyl-6-methoxy-1,4-benzoquinone + S-Adenosyl-L-methionine <=> 2-Octaprenyl-3-methyl-6-methoxy-1,4-benzoquinone + S-Adenosyl-L-homocysteine (R04990). Catalysed by demethylmenaquinone methyltransferase / 2-methoxy-6-polyprenyl-1,4-benzoquinol methylase: AFB00_14560.
  Ethanol <=> Acetaldehyde. Ethanol + 2 Ferricytochrome c <=> 2 Ferrocytochrome c + Acetaldehyde + 2 H+ (R05198, EC 1.1.2.8). Catalysed by alcohol dehydrogenase (cytochrome c): AFB00_23655.
  Diplopterol <=> Squalene. Squalene + H2O <=> Diplopterol (R07323, EC 4.2.1.129). Catalysed by squalene-hopene/tetraprenyl-beta-curcumene cyclase: AFB00_04195, AFB00_16765.
  Butanoyl-CoA <=> Crotonoyl-CoA. Butanoyl-CoA + NADP+ <=> Crotonoyl-CoA + NADPH + H+ (R09738, EC 1.3.1.86). Catalysed by crotonyl-CoA reductase: AFB00_04595.
  Very-long-chain acyl-CoA <=> Very-long-chain alpha-carboxyacyl-CoA. ATP + Very-long-chain acyl-CoA + HCO3- <=> ADP + Orthophosphate + Very-long-chain alpha-carboxyacyl-CoA (R13256, EC 6.4.1.-). Catalysed by acetyl-CoA/propionyl-CoA/long-chain acyl-CoA carboxylase, biotin carboxylase, biotin carboxyl carrier protein: AFB00_15915; propionyl-CoA/long-chain acyl-CoA carboxylase carboxyl transferase subunit: AFB00_15990; acyl-CoA carboxylase epsilon subunit: AFB00_15985.
  Bilirubin <=> Biliverdin. Bilirubin + Oxidised coenzyme F420-(gamma-Glu)n <=> Biliverdin + Reduced coenzyme F420-(gamma-Glu)n (R12481, EC 1.3.98.-). Catalysed by F420H(2)-dependent biliverdin reductase: AFB00_06830, AFB00_18470.
  Links Very-long-chain acyl-[acyl-carrier protein] and Very-long-chain trans-2-enoyl-[acyl-carrier protein]. Very-long-chain acyl-[acyl-carrier protein] + NAD+ <=> Very-long-chain trans-2-enoyl-[acyl-carrier protein] + NADH + H+ (R13265, EC 1.3.1.118). Catalysed by meromycolic acid enoyl-[acyl-carrier protein] reductase: AFB00_25545.
  UDP-glucose <=> D-Glucose 1-phosphate. UTP + D-Glucose 1-phosphate <=> Diphosphate + UDP-glucose (R00289, EC 2.7.7.9). Catalysed by UTP--glucose-1-phosphate uridylyltransferase: AFB00_07240.
  UDP-glucose <=> Amylose. UDP-glucose + Amylose <=> UDP + Amylose (R00292, EC 2.4.1.11). Catalysed by glycogen synthase: AFB00_04415.
  D-Fructose <=> D-Fructose 6-phosphate. ATP + D-Fructose <=> ADP + D-Fructose 6-phosphate (R00760, EC 2.7.1.4). Catalysed by fructokinase: AFB00_19440.
  Sucrose <=> D-Fructose. Sucrose + H2O <=> D-Fructose + D-Glucose (R00801, EC 3.2.1.20). Catalysed by alpha-glucosidase: AFB00_17940.
  UDP-glucose <=> alpha,alpha'-Trehalose 6-phosphate. UDP-glucose + alpha-D-Glucose 6-phosphate <=> UDP + alpha,alpha'-Trehalose 6-phosphate (R02737, EC 2.4.1.15). Catalysed by trehalose 6-phosphate synthase: AFB00_13220.
  alpha,alpha'-Trehalose 6-phosphate <=> alpha,alpha-Trehalose. alpha,alpha'-Trehalose 6-phosphate + H2O <=> alpha,alpha-Trehalose + Orthophosphate (R02778, EC 3.1.3.12). Catalysed by trehalose 6-phosphate phosphatase: AFB00_13215.
  Links UDP-glucose and UDP-6-sulfoquinovose. UDP-glucose + Sulfite <=> UDP-6-sulfoquinovose + H2O (R05775, EC 3.13.1.1). Catalysed by UDP-sulfoquinovose synthase: AFB00_26075.
  (S)-3-Methyl-2-oxopentanoic acid + Enzyme N6-(lipoyl)lysine <=> [Dihydrolipoyllysine-residue (2-methylpropanoyl)transferase] S-(2-methylbutanoyl)dihydrolipoyllysine + CO2 (R04225, EC 1.2.4.4). Catalysed by 2-oxoisovalerate dehydrogenase E1 component subunit alpha: AFB00_11510, AFB00_21795, AFB00_25290; 2-oxoisovalerate dehydrogenase E1 component subunit beta: AFB00_11515, AFB00_21800, AFB00_25285.
  Prephytoene diphosphate <=> all-trans-Phytoene + Diphosphate (R07270, EC 2.5.1.32). Catalysed by 15-cis-phytoene synthase: AFB00_00840.
  Enzyme N6-(dihydrolipoyl)lysine + NAD+ <=> Enzyme N6-(lipoyl)lysine + NADH + H+ (R07618, EC 1.8.1.4). Catalysed by dihydrolipoyl dehydrogenase: AFB00_01455, AFB00_26170.
  Long-chain acyl-[acyl-carrier protein] + NAD+ <=> Long-chain trans-2-enoyl-[acyl-carrier protein] + NADH + H+ (R13261, EC 1.3.1.118). Catalysed by meromycolic acid enoyl-[acyl-carrier protein] reductase: AFB00_25545.

[Other genes on the map]
  AFB00_11435: nitric oxide synthase oxygenase [K00491; EC 1.14.14.47]
  AFB00_25185: class II glutamine amidotransferase [K07008; EC 3.5.1.118]
  AFB00_29225: L-lysine 6-monooxygenase [K10531; EC 1.14.13.195, 1.14.13.196]
  AFB00_29605: L-lysine 6-monooxygenase [K10531; EC 1.14.13.195, 1.14.13.196]
  AFB00_21845: hypothetical protein [K22952; EC 4.1.99.24]
  AFB00_29825: hypothetical protein [K22952; EC 4.1.99.24]

[Modules complete in this genome]
  Valine/isoleucine biosynthesis, pyruvate => valine / 2-oxobutanoate => isoleucine (M00019)
  C10-C20 isoprenoid biosynthesis, bacteria (M00364)
  C10-C20 isoprenoid biosynthesis, archaea (M00365)
  Histidine biosynthesis, PRPP => histidine (M00026)
  Pantothenate biosynthesis, valine/L-aspartate => pantothenate (M00119)
  Threonine biosynthesis, aspartate => homoserine => threonine (M00018)
  C5 isoprenoid biosynthesis, non-mevalonate pathway (M00096)
  Lycopene biosynthesis, geranylgeranyl-PP => lycopene (M00097)
  Leucine biosynthesis, 2-oxoisovalerate => 2-oxoisocaproate (M00432)
  Siroheme biosynthesis, glutamyl-tRNA => siroheme (M00846)
  dTDP-L-Rha biosynthesis, Glc-1P => dTDP-L-Rha (M00793)

[Related pathways]
  Glycolysis / Gluconeogenesis; Citrate cycle (TCA cycle); Pentose phosphate pathway; Ascorbate and aldarate metabolism; Mycolic acid biosynthesis; Ubiquinone and other terpenoid-quinone biosynthesis; Arginine biosynthesis; Purine metabolism; Alanine, aspartate and glutamate metabolism; Tetracycline biosynthesis; Glycine, serine and threonine metabolism; Monobactam biosynthesis; Cysteine and methionine metabolism; Valine, leucine and isoleucine degradation; Valine, leucine and isoleucine biosynthesis; Lysine biosynthesis; Penicillin and cephalosporin biosynthesis; Carbapenem biosynthesis; Histidine metabolism; Tryptophan metabolism; Phenylalanine, tyrosine and tryptophan biosynthesis; Novobiocin biosynthesis; Phenazine biosynthesis; Phosphonate and phosphinate metabolism; Cyanoamino acid metabolism; Starch and sucrose metabolism; Streptomycin biosynthesis; Polyketide sugar unit biosynthesis; Acarbose and validamycin biosynthesis; Glycerophospholipid metabolism; alpha-Linolenic acid metabolism; Glyoxylate and dicarboxylate metabolism; Butanoate metabolism; Riboflavin metabolism; Pantothenate and CoA biosynthesis; Porphyrin metabolism; Terpenoid backbone biosynthesis; Carotenoid biosynthesis; Sesquiterpenoid and triterpenoid biosynthesis; Biosynthesis of various alkaloids; Biosynthesis of various other secondary metabolites; Biosynthesis of various antibiotics; Biosynthesis of various plant secondary metabolites; Type I polyketide structures; Biosynthesis of siderophore group nonribosomal peptides; Biosynthesis of vancomycin group antibiotics; Biosynthesis of type II polyketide backbone; Biosynthesis of enediyne antibiotics
